AGORA2 Cutibacterium acnes PRP 38: Histidine metabolism
Organism: Cutibacterium acnes PRP 38
19 reactions and 23 genes.

1. ATP phosphoribosyltransferase, EC 2.4.2.17
   ATP + 5-Phospho-alpha-D-ribose 1-diphosphate -> Diphosphate + 1-(5-Phosphoribosyl)-ATP  (cytosol)
   Genes: 1136877.3.2158_1.peg
   MetaNetX MNXR68424

2. phosphoribosyl-ATP pyrophosphatase, EC 3.6.1.31
   Water + 1-(5-Phosphoribosyl)-ATP -> proton + Diphosphate + 1-(5-Phosphoribosyl)-AMP  (cytosol)
   Genes: 1136877.3.2159_4.peg
   MetaNetX MNXR4426

3. phosphoribosyl-AMP cyclohydrolase, EC 3.5.4.19
   Water + 1-(5-Phosphoribosyl)-AMP -> 1-(5-Phosphoribosyl)-5-[(5-phosphoribosylamino)methylideneamino]imidazole-4-carboxamide  (cytosol)
   Genes: 1136877.3.1874_5.peg
   MetaNetX MNXR4424

4. 1-(5-phosphoribosyl)-5-[(5-phosphoribosylamino)methylideneamino)imidazole-4-carboxamide isomerase, EC 5.3.1.16
   1-(5-Phosphoribosyl)-5-[(5-phosphoribosylamino)methylideneamino]imidazole-4-carboxamide <-> 5-[(5-phospho-1-deoxyribulos-1-ylamino)methylideneamino]-1-(5-phosphoribosyl)imidazole-4-carboxamide  (cytosol)
   Genes: 1136877.3.1905_6.peg
   MetaNetX MNXR4439

5. Imidazole-glycerol-3-phosphate synthase, EC 2.4.2.-
   L-glutamine + 5-[(5-phospho-1-deoxyribulos-1-ylamino)methylideneamino]-1-(5-phosphoribosyl)imidazole-4-carboxamide -> 5-Amino-1-(5-Phospho-D-ribosyl)imidazole-4-carboxamide + D-erythro-1-(Imidazol-4-yl)glycerol 3-phosphate + L-glutamate + proton  (cytosol)
   Genes: 1136877.3.1904_7.peg
   MetaNetX MNXR31741

6. imidazoleglycerol-phosphate dehydratase, EC 4.2.1.19
   D-erythro-1-(Imidazol-4-yl)glycerol 3-phosphate -> Water + 3-(Imidazol-4-yl)-2-oxopropyl phosphate  (cytosol)
   Genes: 1136877.3.1903_8.peg
   MetaNetX MNXR3090

7. Histidinol-phosphate aminotransferase (EC 2.6.1.9)
   2-Oxoglutarate + L-Histidinol phosphate <-> L-glutamate + 3-(Imidazol-4-yl)-2-oxopropyl phosphate  (cytosol)
   Genes: 1136877.3.1902_9.peg
   MetaNetX MNXR31722

8. histidinol-phosphatase, EC 3.1.3.15
   Water + L-Histidinol phosphate -> L-Histidinol + hydrogenphosphate  (cytosol)
   Genes: 1136877.3.2023_12.peg
   MetaNetX MNXR2969

9. histidinol dehydrogenase, EC 1.1.1.23
   Water + L-Histidinol + 2 Nicotinamide adenine dinucleotide -> 3 proton + L-histidine + 2 Nicotinamide adenine dinucleotide - reduced  (cytosol)
   Genes: 1136877.3.1901_15.peg
   MetaNetX MNXR2968

10. Histidase, EC 4.3.1.3
   L-histidine -> Ammonium + Urocanate  (cytosol)
   Genes: WP_002550469.1 or TICEST70_RS08415
   MetaNetX MNXR83116

11. Urocanase, EC 4.2.1.49
   Water + Urocanate -> 4-Imidazolone-5-propanoate  (cytosol)
   Genes: TICEST70_RS08435 or WP_032505606.1
   KEGG R02914; MetaNetX MNXR105150

12. Imidazolonepropionase, EC 3.5.2.7
   4-Imidazolone-5-propanoate + Water -> N-Formimidoyl-L-glutamate + proton  (cytosol)
   Genes: TICEST70_RS08420 or WP_002522634.1
   Rhea 23663; KEGG R02288; MetaNetX MNXR100896

13. formimidoylglutamase, EC 3.5.3.8
   N-Formimidoyl-L-glutamate + Water + proton -> Formamide + L-glutamate  (cytosol)
   Genes: TICEST70_RS10275
   MetaNetX MNXR33152

14. N-Formimino-L-glutamate iminohydrolase, EC 3.5.3.8
   N-Formimidoyl-L-glutamate + Water + proton <-> N-Formyl-L-glutamate + Ammonium  (cytosol)
   Genes: TICEST70_RS08425
   MetaNetX MNXR93753

15. Nforglu[c] amidohydrolase irreversible
   Water + N-Formyl-L-glutamate -> Formate + L-glutamate  (cytosol)
   Genes: TICEST70_RS08430

16. N-Formyl-L-aspartate amidohydrolase
   Water + N-Formyl-L-aspartate <-> L-aspartate + Formate  (cytosol)
   Genes: WP_002515543.1 or TICEST70_RS03105

17. L-histidinol:NAD+ oxidoreductase
   L-Histidinol + Nicotinamide adenine dinucleotide <-> proton + L-Histidinal + Nicotinamide adenine dinucleotide - reduced  (cytosol)
   Genes: (TICEST70_RS02345 or WP_002517847.1) or (TICEST70_RS02345 or WP_002517847.1)
   MetaNetX MNXR58251

18. L-histidinal:NAD+ oxidoreductase
   Water + L-Histidinal + Nicotinamide adenine dinucleotide -> 2 proton + L-histidine + Nicotinamide adenine dinucleotide - reduced  (cytosol)
   Genes: (TICEST70_RS02345 or WP_002517847.1) or (WP_002517847.1 or TICEST70_RS02345)
   MetaNetX MNXR59227

19. Imidazole Acetaldeyde Dehydrogenase, EC 1.2.1.3
   Water + imidazole-4-acetaldehyde + Nicotinamide adenine dinucleotide -> 2 proton + imidazol-4-ylacetate + Nicotinamide adenine dinucleotide - reduced  (cytosol)
   Genes: WP_002516030.1
   Rhea 31062; KEGG R04065; MetaNetX MNXR95745

Genes: 1136877.3.2158_1.peg, TICEST70_RS10275, WP_002550469.1, TICEST70_RS08415, 1136877.3.1901_15.peg, TICEST70_RS02345, WP_002517847.1, 1136877.3.2023_12.peg, 1136877.3.1902_9.peg, 1136877.3.1904_7.peg, 1136877.3.1903_8.peg, WP_002516030.1, TICEST70_RS08420, WP_002522634.1, WP_002515543.1, TICEST70_RS03105, TICEST70_RS08425, TICEST70_RS08430, 1136877.3.1874_5.peg, 1136877.3.2159_4.peg, 1136877.3.1905_6.peg, TICEST70_RS08435, WP_032505606.1